Glyoxylate and dicarboxylate metabolism in Listeria monocytogenes
Subsystem of Listeria_monocytogenes_SLCC_7179 (opencobra/cobratoolbox), a genome-scale metabolic model of Listeria monocytogenes. It holds 9 reactions and 4 genes.

1. formate dehydrogenase (FDH), EC 1.2.1.2
   Nicotinamide adenine dinucleotide + Formate -> carbon dioxide + Nicotinamide adenine dinucleotide - reduced  (cytosol)
   Genes: 879090.7.peg.2506 or 879090.7.peg.2504

2. Glycolaldehyde dehydrogenase (GCALDD), EC 1.2.1.21
   Water + Nicotinamide adenine dinucleotide + glycolaldehyde -> 2 proton + Nicotinamide adenine dinucleotide - reduced + glycolate  (cytosol)

3. Glycolate dehydrogenase (NAD) (GLYCLTDxr)
   Nicotinamide adenine dinucleotide + glycolate <-> proton + Nicotinamide adenine dinucleotide - reduced + glyoxylate  (cytosol)

4. glyoxalate carboligase (GLXCL), EC 4.1.1.47
   proton + 2 glyoxylate -> carbon dioxide + 2-Hydroxy-3-oxopropanoate  (cytosol)

5. tartronate semialdehyde reductase (TRSARr), EC 1.1.1, 1.1.1.60
   proton + Nicotinamide adenine dinucleotide - reduced + 2-Hydroxy-3-oxopropanoate <-> Nicotinamide adenine dinucleotide + D-glycerate  (cytosol)
   Genes: 879090.7.peg.991

6. tartronate semialdehyde reductase, NADP (TRSARry)
   proton + Nicotinamide adenine dinucleotide phosphate - reduced + 2-Hydroxy-3-oxopropanoate -> Nicotinamide adenine dinucleotide phosphate + D-glycerate  (cytosol)
   Genes: 879090.7.peg.991

7. Glycolate dehydrogenase (NAD) (GLYCLTDx), EC 1.1.1.26, 1.1.1.29, 1.1.1.79
   proton + Nicotinamide adenine dinucleotide - reduced + glyoxylate -> Nicotinamide adenine dinucleotide + glycolate  (cytosol)
   Genes: 879090.7.peg.83 and 879090.7.peg.83

8. Glycolate dehydrogenase (NADP) (GLYCLTDy), EC 1.1.1.79
   proton + Nicotinamide adenine dinucleotide phosphate - reduced + glyoxylate -> Nicotinamide adenine dinucleotide phosphate + glycolate  (cytosol)
   Genes: 879090.7.peg.83 and 879090.7.peg.83

9. lacaldehyde reductase (S-propane-1,2-diol forming) (LCARS), EC 1.1.1.77
   proton + Nicotinamide adenine dinucleotide - reduced + (S)-lactaldehyde <-> (S)-propane-1,2-diol + Nicotinamide adenine dinucleotide  (cytosol)

Genes: 879090.7.peg.2506, 879090.7.peg.2504, 879090.7.peg.83, 879090.7.peg.991